One subsystem of Phenylobacterium-zucineum (paromita98/RECONSTRUCTION-OF-GENOME-SCALE-METABOLIC-MODEL), a genome-scale metabolic model of Phenylobacterium zucineum: 6 reactions and 7 genes.

1. Acetyl-CoA carbon-dioxide ligase, EC 2.1.3.15
   Acetyl-CoA + carboxybiotin → Malonyl-CoA + BIOT  (cytosol)
   Genes: NC_011144_1_190041_190868 and NC_011144_1_820050_820985

2. Biotin:CoA ligase (AMP-forming), EC 6.3.4.15
   ATP + BIOT → PPi + Biotinyl-5-AMP  (cytosol)

3. Biotinyl-5'-AMP:apo-[carboxylase] ligase (AMP-forming), EC 6.3.4.15
   Biotinyl-5-AMP + Apo-[carboxylase] → H+ + AMP + Holo-[carboxylase]  (cytosol)

4. biotin-carboxyl-carrier-protein:carbon-dioxide ligase (ADP-forming), EC 6.3.4.14
   ATP + H2CO3 + Holo-[carboxylase] → H+ + ADP + Phosphate + Carboxybiotin-carboxyl-carrier protein  (cytosol)
   Genes: NC_011144_1_1454632_1456047 or NC_011144_1_2073474_2074805 or NC_011144_1_2931111_2927824 or NC_011144_1_3448380_3450251 or NC_011144_1_3477244_3473972

5. Acetyl-CoA:carbon-dioxide ligase (ADP-forming), EC 2.1.3.15
   Acetyl-CoA + Carboxybiotin-carboxyl-carrier protein → Malonyl-CoA + Holo-[carboxylase]  (cytosol)
   Genes: NC_011144_1_190041_190868 and NC_011144_1_820050_820985

6. Biotin:apo-[acetyl-CoA:carbondioxide ligase (ADP-forming)] ligase (AMP-forming), EC 6.3.4.15
   ATP + BIOT + Apo-[acetyl-CoA carboxylase] → H+ + AMP + PPi + Holo-[acetyl-CoA carboxylase]  (cytosol)

Genes: NC_011144_1_190041_190868, NC_011144_1_820050_820985, NC_011144_1_1454632_1456047, NC_011144_1_2073474_2074805, NC_011144_1_2931111_2927824, NC_011144_1_3448380_3450251, NC_011144_1_3477244_3473972

Subsystem: biotin-carboxyl carrier protein assembly